A KEGG organism pathway
Organism: Clostridium sp. MD294 (Prokaryotes > Bacteria > Clostridia > Clostridium)
Genes are placed on KEGG's reference pathway by orthology. The organism may not use every step.
Only part of this genome's gene assignments is listed here.

## Reactions
- (S)-2-Methylbutanoyl-CoA => 2-Methylbut-2-enoyl-CoA. (S)-2-Methylbutanoyl-CoA + Acceptor <=> 2-Methylbut-2-enoyl-CoA + Reduced acceptor (R03172, EC 1.3.8.1). Catalysed by butyryl-CoA dehydrogenase: bcd_1 (C820_001391), bcd_2 (C820_001680).
- 2-Methylpropanoyl-CoA => 2-Methylprop-2-enoyl-CoA. 2-Methylpropanoyl-CoA + Acceptor <=> 2-Methylprop-2-enoyl-CoA + Reduced acceptor (R02661, EC 1.3.8.1). Catalysed by butyryl-CoA dehydrogenase: bcd_1, bcd_2.

This pathway is Valine, leucine and isoleucine degradation - Clostridium sp. MD294.
KEGG pathway clod00280
Class: Metabolism > Amino acid metabolism
